One subsystem of 1549858.0 (lanl/friendlyNets), a genome-scale metabolic model of Sphingomonas taxi: 3 reactions and 4 genes.
The model file names no subsystems; reactions are grouped by the subsystem or pathway that their identifiers have in BiGG, VMH, KEGG or MetaCyc, so a group may be only a fragment of its pathway.

1. UDP-N-acetylmuramate:L-alanine ligase (ADP-forming), EC 6.3.2.8
   UDP-MurNAc + ATP + L-Alanine -> UDP-N-acetylmuramoyl-L-alanine + ADP + Phosphate + H+  (cytosol)
   Genes: AIT06519.1 or AIT06801.1

2. UDP-N-acetylmuramoyl-L-alanine:D-glutamate ligase(ADP-forming), EC 6.3.2.9
   D-Glutamate + ATP + UDP-N-acetylmuramoyl-L-alanine -> ADP + Phosphate + H+ + UDP-N-acetylmuramoyl-L-alanyl-D-glutamate  (cytosol)
   Genes: AIT06522.1

3. glutamate racemase, EC 5.1.1.3
   L-Glutamate <-> D-Glutamate  (cytosol)
   Genes: AIT07108.1

Genes: AIT06519.1, AIT06801.1, AIT06522.1, AIT07108.1

Subsystem: D-Glutamine and D-glutamate metabolism